Pyruvate metabolism in Staphylococcus aureus Bmb9393
Subsystem of 1321369.3 (emmamglass/PATHGENN), a genome-scale metabolic model of Staphylococcus aureus Bmb9393. It holds 14 reactions and 28 genes.
The model file names no subsystems; reactions are grouped by the subsystem or pathway that their identifiers have in BiGG, VMH, KEGG or MetaCyc, so a group may be only a fragment of its pathway.
The model names genes by KEGG entries, such as pnp:IJ22_35160. These are probably homologs, not this organism's own genes.

1. Glyoxalase Ii (rxn33079_c), EC 3.1.2.6
   (R)-S-Lactoylglutathione + H2O <-> GSH + H+ + D-Lactate  (cytosol)
   Genes: pnp:IJ22_35160 or sau:SA1375 or suw:SATW20_00780 or sav:SAV0046 or fsi:Flexsi_0903 or laci:CW733_06285 or sha:SH1371 or phx:KGNDJEFE_00345 or myg:ASO20_01050

2. (R)-S-Lactoylglutathione methylglyoxal-lyase (isomerizing) (rxn38132_c), EC 4.4.1.5
   (R)-S-Lactoylglutathione <-> GSH + 2-Oxopropanal  (cytosol)
   Genes: xbo:XBJ1_2174 or cohn:KCTCHS21_57290 or mcht:MCHIJ_28720 or sam:MW1463

3. (R)-Lactate Hydro-Lyase (rxn08659_c), EC 4.2.1.130
   2-Oxopropanal + H2O -> H+ + D-Lactate  (cytosol)
   Genes: sau:SA0509

4. D-Lactate Dehydrogenase (rxn34235_c), EC 1.1.1.28
   NAD + D-Lactate <-> NADH + Pyruvate + H+  (cytosol)
   Genes: sac:SACOL2535 or sut:SAT0131_02770

5. 'malic' enzyme (rxn37872_c), EC 1.1.1.38, 1.1.1.39
   NAD + L-Malate <-> NADH + CO2 + Pyruvate  (cytosol)
   Genes: suk:SAA6008_01670

6. Pyruvate Formate Lyase (rxn34258_c), EC 2.3.1.54
   CoA + Pyruvate <-> Acetyl-CoA + Formate  (cytosol)
   Genes: sau:SA0218

7. Acetyl Adenylate:Coa Acetyltransferase (rxn33484_c), EC 6.2.1.1
   CoA + Acetyl adenylate <-> AMP + Acetyl-CoA + H+  (cytosol)
   Genes: lok:Loa_02491 or saur:SABB_03160 or sax:USA300HOU_1722

8. Acetyl-CoA:propanoate CoA-transferase (rxn00677_c), EC 2.8.3.1
   Acetyl-CoA + Propionate <-> Acetate + Propionyl-CoA  (cytosol)
   Genes: sar:SAR0227

9. ATP:acetate adenylyltransferase (rxn32413_c), EC 6.2.1.1
   ATP + Acetate -> Acetyl adenylate + PPi  (cytosol)
   Genes: lok:Loa_02491 or saur:SABB_03160 or sax:USA300HOU_1722

10. Pyruvate:oxygen 2-oxidoreductase (phosphorylating) (rxn00152_c), EC 1.2.3.3
   O2 + Phosphate + Pyruvate + H+ -> Acetylphosphate + CO2 + H2O2  (cytosol)
   Genes: sac:SACOL2553

11. Acylphosphatase (rxn34196_c), EC 3.6.1.7
   H2O + Acetylphosphate -> Phosphate + Acetate + H+  (cytosol)
   Genes: sau:SA1236

12. NTP:pyruvate O2-phosphotransferase (rxn01667_c), EC 2.7.1.40
   NTP + Pyruvate <-> NDP + Phosphoenolpyruvate + H+  (cytosol)
   Genes: sau:SA1520

13. D-Lactaldehyde Dehydrogenase (rxn33207_c), EC 1.1.1.21, 1.1.1.78, 1.1.1.79
   D-Lactaldehyde + NAD <-> NADH + H+ + 2-Oxopropanal  (cytosol)
   Genes: bpf:BpOF4_16080

14. (S)-Malate:(acceptor) oxidoreductase (rxn00935_c), EC 1.1.5.4
   L-Malate + FAD <-> Oxaloacetate + FADH2  (cytosol)
   Genes: sau:SA2400 or sac:SACOL2362

Genes: sau:SA0509, pnp:IJ22_35160, sau:SA1375, suw:SATW20_00780, sav:SAV0046, fsi:Flexsi_0903, laci:CW733_06285, sha:SH1371, phx:KGNDJEFE_00345, myg:ASO20_01050, xbo:XBJ1_2174, cohn:KCTCHS21_57290, mcht:MCHIJ_28720, sam:MW1463, sau:SA2400, sac:SACOL2362, suk:SAA6008_01670, sau:SA0218, lok:Loa_02491, saur:SABB_03160, sax:USA300HOU_1722, bpf:BpOF4_16080, sar:SAR0227, sau:SA1236, sac:SACOL2553, sac:SACOL2535, sut:SAT0131_02770, sau:SA1520